Path2Models BMID000000140670: Dioxin degradation
Organism: Salmonella gallinarum (strain 287/91 / NCTC 13346)
3 reactions and 6 genes.
The model assigns no subsystems; reactions are grouped by the KEGG pathway of their KEGG reaction, so a group may be only a fragment of its pathway. Arrows are two-way because the pipeline did not curate directions.

1. acetaldehyde:NAD+ oxidoreductase (CoA-acetylating) (MNXR353_i), EC 1.2.1.10
   H(+) + NADH(2-) + acetyl-CoA(4-) <=> CoA + acetaldehyde + NAD(+)  (intracellular)
   Genes: SG1367 or SG2494 or MetaCyc_GH9O_1491_MONOMER

2. salicylate,NADH:oxygen oxidoreductase (1-hydroxylating, decarboxylating) (MNXR7212_i), EC 1.14.13.1
   2 H(+) + NADH(2-) + salicylate + dioxygen <=> CO(2) + catechol + H2O + NAD(+)  (intracellular)
   Genes: SG2211 or MetaCyc_GH9O_839_MONOMER

3. 4-Oxalocrotonate carboxy-lyase (MNXR59375_i), EC 4.1.1.77
   H(+) + (3E)-2-oxohex-3-enedioate <=> CO(2) + 2-Hydroxy-2,4-pentadienoate  (intracellular)
   Genes: MetaCyc_GH9O_2444_MONOMER